Cardiolipin Biosynthesis CL(20:5(5Z,8Z,11Z,14Z,17Z)/16:1(9Z)/20:4(5Z,8Z,11Z,14Z)/20:3(11Z,14Z,17Z)) (SMP0236692)

Organism: Homo sapiens
Category: Metabolite Pathway / Metabolic

Description:
Cardiolipin (CL) is an important component of the inner mitochondrial membrane where it constitutes about 20% of the total lipid composition. It is essential for the optimal function of numerous enzymes that are involved in mitochondrial energy metabolism (Wikipedia). Cardiolipin biosynthesis occurs mainly in the mitochondria, but there also exists an alternative synthesis route for CDP-diacylglycerol that takes place in the endoplasmic reticulum. This second route may supplement this pathway. All membrane-localized enzymes are coloured dark green in the image. First, dihydroxyacetone phosphate (or glycerone phosphate) from glycolysis is used by the cytosolic enzyme glycerol-3-phosphate dehydrogenase [NAD(+)] to synthesize sn-glycerol 3-phosphate. Second, the mitochondrial outer membrane enzyme glycerol-3-phosphate acyltransferase esterifies an acyl-group to the sn-1 position of sn-glycerol 3-phosphate to form 1-acyl-sn-glycerol 3-phosphate (lysophosphatidic acid or LPA). Third, the enzyme 1-acyl-sn-glycerol-3-phosphate acyltransferase converts LPA into phosphatidic acid (PA or 1,2-diacyl-sn-glycerol 3-phosphate) by esterifying an acyl-group to the sn-2 position of the glycerol backbone. PA is then transferred to the inner mitochondrial membrane to continue cardiolipin synthesis. Fourth, magnesium-dependent phosphatidate cytidylyltransferase catalyzes the conversion of PA into CDP-diacylglycerol. Fifth, CDP-diacylglycerol--glycerol-3-phosphate 3-phosphatidyltransferase synthesizes phosphatidylglycerophosphate (PGP). Sixth, phosphatidylglycerophosphatase and protein-tyrosine phosphatase dephosphorylates PGP to form phosphatidylglycerol (PG). Last, cardiolipin synthase catalyzes the synthesis of cardiolipin by transferring a phosphatidyl group from a second CDP-diacylglycerol to PG. It requires a divalent metal cation cofactor.

Reactions among these elements:
1. Dihydroxyacetone phosphate + NADH => Glycerol 3-phosphate + NAD; catalysed by Glycerol-3-phosphate dehydrogenase [NAD(+)], cytoplasmic (GPD1)
2. Eicosapentaenoyl-CoA + Glycerol 3-phosphate => Coenzyme A + LysoPA(20:5(5Z,8Z,11Z,14Z,17Z)/0:0); catalysed by Glycerol-3-phosphate acyltransferase (GPAM)

Proteins:
Glycerol-3-phosphate dehydrogenase [NAD(+)], cytoplasmic (GPD1, P21695); 1-Acyl-sn-glycerol-3-phosphate acyltransferase epsilon (AGPAT5, Q9NUQ2); Phosphatidate cytidylyltransferase 2 (CDS2, O95674); CDP-diacylglycerol--glycerol-3-phosphate 3-phosphatidyltransferase, mitochondrial (PGS1, Q32NB8); Phosphatidylglycerophosphatase and protein-tyrosine phosphatase 1 (PTPMT1, Q8WUK0); Cardiolipin synthase (CRLS1, Q9UJA2); Glycerol-3-phosphate acyltransferase

Genes in the diagram:
GPAM

Metabolites:
Coenzyme A; Cytidine monophosphate; Cytidine triphosphate; Dihydroxyacetone phosphate; Eicosapentaenoyl-CoA; Glycerol 3-phosphate; Hydrogen Ion; LysoPA(20:5(5Z,8Z,11Z,14Z,17Z)/0:0); NAD; NADH; PA(20:5(5Z,8Z,11Z,14Z,17Z)/16:1(9Z)); Palmitoleyl-CoA; PG(16:0/16:0); Phosphate; Pyrophosphate; Water

References:
PMID 16678169, PMID 21173190, PMID 22409430, PMID 16460752, PMID 24549054, PMID 7772607, PMID 14702039, PMID 17974005